AGORA2 Escherichia coli DEC10D: Alanine and aspartate metabolism
Organism: Escherichia coli DEC10D
12 reactions and 20 genes.

reaction | equation | compartment | EC | gene rule | PMID
Alanine Racemase | L-alanine <-> D-alanine | cytosol | 5.1.1.1 | 868183.3.1617.peg or 868183.3.5037.peg | -
D-alanine--D-alanine ligase (EC 6.3.2.4) | 2 D-alanine + ATP -> ADP + D-Alanyl-D-alanine + H+ + phosphate | cytosol | 6.3.2.4 | - | -
D-Amino acid dehydrogenase | D-alanine + FAD + H2O -> FADH2 + Ammonium + Pyruvate | cytosol | 1.4.99.1 | WP_001266908.1 or BE96_RS08165 | -
N-Acetyl-L-Aspartate Amidohydrolase | N-acetyl-L-aspartate(2-) + H2O -> Acetate + L-aspartate | cytosol | 3.5.1.15 | BE96_RS11635 | -
Argininosuccinate Synthase | L-aspartate + ATP + L-citrulline -> AMP + N(omega)-(L-Arginino)succinate + H+ + Diphosphate | cytosol | 6.3.4.5 | 868183.3.4144_23.peg | -
Argininosuccinate Lyase | N(omega)-(L-Arginino)succinate <-> L-arginine + Fumarate | cytosol | 4.3.2.1 | 868183.3.1578_25.peg or 868183.3.4781_26.peg | -
Asparagine Synthase (Glutamine-Hydrolysing) | L-aspartate + ATP + L-glutamine + H2O -> AMP + L-asparagine + L-glutamate + H+ + Diphosphate | cytosol | 6.3.5.4 | 868183.3.762_11.peg or 868183.3.763_11.peg | -
L Aspartate ammonia ligase ADP forming | L-aspartate + ATP + Ammonium <-> ADP + L-asparagine + H+ + phosphate | cytosol | - | BE96_RS19640 | -
L-Asparagine Amidohydrolase / Cyanoamino Acid Metabolism / Nitrogen Metabolism Ec:3.5.1.1 Ec:3.5.1.38 | L-asparagine + H2O -> L-aspartate + Ammonium | cytosol | 3.5.1.38 | 868183.3.2327_16.peg or 868183.3.3899_15.peg | -
asparagine synthetase | L-aspartate + ATP + Ammonium -> AMP + L-asparagine + H+ + Diphosphate | cytosol | 6.3.1.1 | 868183.3.4572.peg | -
L-aspartase | L-aspartate -> Fumarate + Ammonium | cytosol | 4.3.1.1 | BE96_RS25890 or WP_000069437.1 | -
Aspartate Transaminase | 2-Oxoglutarate + L-aspartate <-> L-glutamate + Oxaloacetate | cytosol | 2.6.1.1 | 868183.3.1123.peg or 868183.3.1914.peg or 868183.3.1915.peg or 868183.3.5435.peg | -

Genes: 868183.3.1617.peg, 868183.3.5037.peg, 868183.3.1578_25.peg, 868183.3.4781_26.peg, 868183.3.4144_23.peg, 868183.3.762_11.peg, 868183.3.763_11.peg, 868183.3.4572.peg, BE96_RS19640, BE96_RS25890, WP_000069437.1, 868183.3.1123.peg, 868183.3.1914.peg, 868183.3.1915.peg, 868183.3.5435.peg, WP_001266908.1, BE96_RS08165, BE96_RS11635, 868183.3.2327_16.peg, 868183.3.3899_15.peg